Ochrobactrum_A_rhizosphaerae_MAG_01_testmultiplegenomes (TheMEMOLab/SalmonMicrobialGenomeAtlas_SMGA): Fatty Acid Degradation
Organism: an organism or community that the file does not name
12 reactions and 11 genes.
The model file names no subsystems; reactions are grouped by the subsystem or pathway that their identifiers have in BiGG, VMH, KEGG or MetaCyc, so a group may be only a fragment of its pathway.

1. Acetyl CoA acetyl CoA C acetyltransferase (R_rxn00178), EC 2.3.1.9
   2 Acetyl-CoA → CoA + Acetoacetyl-CoA  (cytosol)
   Genes: (Ochrobactrum_A_rhizosphaerae_MAG_01__testmultiplegenomes.RAST.CDS.1923 or Ochrobactrum_A_rhizosphaerae_MAG_01__testmultiplegenomes.RAST.CDS.762 or Ochrobactrum_A_rhizosphaerae_MAG_01__testmultiplegenomes.RAST.CDS.2730) or Ochrobactrum_A_rhizosphaerae_MAG_01__testmultiplegenomes.RAST.CDS.1923

2. S 3 Hydroxybutanoyl CoA NAD plus oxidoreductase (R_rxn01451), EC 1.1.1.211, 1.1.1.35
   NAD+ + (S)-3-Hydroxybutanoyl-CoA ⇌ H+ + NADH + Acetoacetyl-CoA  (cytosol)
   Genes: Ochrobactrum_A_rhizosphaerae_MAG_01__testmultiplegenomes.RAST.CDS.2731 or (Ochrobactrum_A_rhizosphaerae_MAG_01__testmultiplegenomes.RAST.CDS.1270 or Ochrobactrum_A_rhizosphaerae_MAG_01__testmultiplegenomes.RAST.CDS.2734 or Ochrobactrum_A_rhizosphaerae_MAG_01__testmultiplegenomes.RAST.CDS.3306 or Ochrobactrum_A_rhizosphaerae_MAG_01__testmultiplegenomes.RAST.CDS.2731)

3. Palmitoyl CoA oxygen 2 oxidoreductase (R_rxn00946), EC 1.3.3.6, 1.3.8.9, 1.3.99.-
   H+ + FAD + Palmitoyl-CoA (n-C16:0CoA) ⇌ FADH2 + Trans-Hexadec-2-enoyl-CoA  (cytosol)
   Genes: Ochrobactrum_A_rhizosphaerae_MAG_01__testmultiplegenomes.RAST.CDS.3019 or Ochrobactrum_A_rhizosphaerae_MAG_01__testmultiplegenomes.RAST.CDS.2733

4. Glutaryl CoA acceptor 2 3 oxidoreductase decarboxylating (R_rxn01802), EC 1.3.99.7
   H+ + FAD + Glutaryl-CoA mitochondria → CO2 + FADH2 + Crotonoyl-CoA  (cytosol)
   Genes: (Ochrobactrum_A_rhizosphaerae_MAG_01__testmultiplegenomes.RAST.CDS.2733 or Ochrobactrum_A_rhizosphaerae_MAG_01__testmultiplegenomes.RAST.CDS.3019) or Ochrobactrum_A_rhizosphaerae_MAG_01__testmultiplegenomes.RAST.CDS.3518

5. Butanoyl CoA oxygen 2 oxidoreductase (R_rxn00872), EC 1.3.3.6, 1.3.8.1, 1.3.99.-
   FADH2 + Crotonoyl-CoA → H+ + FAD + Butanoyl-CoA  (cytosol)
   Genes: Ochrobactrum_A_rhizosphaerae_MAG_01__testmultiplegenomes.RAST.CDS.2733 or Ochrobactrum_A_rhizosphaerae_MAG_01__testmultiplegenomes.RAST.CDS.3019

6. S 3 Hydroxybutanoyl CoA hydro lyase (R_rxn02167), EC 4.2.1.-, 4.2.1.17, 4.2.1.55
   (S)-3-Hydroxybutanoyl-CoA → H2O + Crotonoyl-CoA  (cytosol)
   Genes: (Ochrobactrum_A_rhizosphaerae_MAG_01__testmultiplegenomes.RAST.CDS.2731 or Ochrobactrum_A_rhizosphaerae_MAG_01__testmultiplegenomes.RAST.CDS.3306 or Ochrobactrum_A_rhizosphaerae_MAG_01__testmultiplegenomes.RAST.CDS.2734 or Ochrobactrum_A_rhizosphaerae_MAG_01__testmultiplegenomes.RAST.CDS.1270) or Ochrobactrum_A_rhizosphaerae_MAG_01__testmultiplegenomes.RAST.CDS.2319

7. S 3 Hydroxybutanoyl CoA 3 epimerase (R_rxn02345), EC 5.1.2.3
   (S)-3-Hydroxybutanoyl-CoA ⇌ 3hbcoa_R  (cytosol)
   Genes: Ochrobactrum_A_rhizosphaerae_MAG_01__testmultiplegenomes.RAST.CDS.2731

8. Octanoyl CoA oxygen 2 oxidoreductase (R_rxn02679), EC 1.3.3.6, 1.3.99.-, 1.3.99.13
   H+ + FAD + Octanoyl-CoA (n-C8:0CoA) ⇌ FADH2 + Trans-Oct-2-enoyl-CoA  (cytosol)
   Genes: Ochrobactrum_A_rhizosphaerae_MAG_01__testmultiplegenomes.RAST.CDS.3019 or Ochrobactrum_A_rhizosphaerae_MAG_01__testmultiplegenomes.RAST.CDS.2733

9. Lauroyl CoA acceptor 2 3 oxidoreductase (R_rxn02720), EC 1.3.3.6, 1.3.99.-, 1.3.99.13
   H+ + FAD + Dodecanoyl-CoA (n-C12:0CoA) ⇌ FADH2 + Trans-Dodec-2-enoyl-CoA  (cytosol)
   Genes: Ochrobactrum_A_rhizosphaerae_MAG_01__testmultiplegenomes.RAST.CDS.3019 or Ochrobactrum_A_rhizosphaerae_MAG_01__testmultiplegenomes.RAST.CDS.2733

10. Tetradecanoyl CoA acceptor 2 3 oxidoreductase (R_rxn02803), EC 1.3.3.6, 1.3.99.-, 1.3.99.13
   H+ + FAD + Tetradecanoyl-CoA (n-C14:0CoA) ⇌ FADH2 + Trans-Tetradec-2-enoyl-CoA  (cytosol)
   Genes: Ochrobactrum_A_rhizosphaerae_MAG_01__testmultiplegenomes.RAST.CDS.2733 or Ochrobactrum_A_rhizosphaerae_MAG_01__testmultiplegenomes.RAST.CDS.3019

11. Hexanoyl CoA acceptor 2 3 oxidoreductase (R_rxn03251), EC 1.3.3.6, 1.3.8.1, 1.3.99.-
   H+ + FAD + Hexanoyl-CoA (n-C6:0CoA) ⇌ FADH2 + Trans-Hex-2-enoyl-CoA  (cytosol)
   Genes: Ochrobactrum_A_rhizosphaerae_MAG_01__testmultiplegenomes.RAST.CDS.3019 or Ochrobactrum_A_rhizosphaerae_MAG_01__testmultiplegenomes.RAST.CDS.2733

12. Decanoyl CoA acceptor 2 3 oxidoreductase (R_rxn03253), EC 1.3.3.6, 1.3.99.-, 1.3.99.13
   H+ + FAD + Decanoyl-CoA (n-C10:0CoA) ⇌ FADH2 + Trans-Dec-2-enoyl-CoA  (cytosol)
   Genes: Ochrobactrum_A_rhizosphaerae_MAG_01__testmultiplegenomes.RAST.CDS.2733 or Ochrobactrum_A_rhizosphaerae_MAG_01__testmultiplegenomes.RAST.CDS.3019